Cardiolipin Biosynthesis CL(22:5(4Z,7Z,10Z,13Z,16Z)/22:5(4Z,7Z,10Z,13Z,16Z)/18:0/18:0) (SMP0254117)

Organism: Homo sapiens
Category: Metabolite Pathway / Metabolic

Summary:
Cardiolipin (CL) is an important component of the inner mitochondrial membrane where it constitutes about 20% of the total lipid composition. It is essential for the optimal function of numerous enzymes that are involved in mitochondrial energy metabolism (Wikipedia). Cardiolipin biosynthesis occurs mainly in the mitochondria, but there also exists an alternative synthesis route for CDP-diacylglycerol that takes place in the endoplasmic reticulum. This second route may supplement this pathway. All membrane-localized enzymes are coloured dark green in the image. First, dihydroxyacetone phosphate (or glycerone phosphate) from glycolysis is used by the cytosolic enzyme glycerol-3-phosphate dehydrogenase [NAD(+)] to synthesize sn-glycerol 3-phosphate. Second, the mitochondrial outer membrane enzyme glycerol-3-phosphate acyltransferase esterifies an acyl-group to the sn-1 position of sn-glycerol 3-phosphate to form 1-acyl-sn-glycerol 3-phosphate (lysophosphatidic acid or LPA). Third, the enzyme 1-acyl-sn-glycerol-3-phosphate acyltransferase converts LPA into phosphatidic acid (PA or 1,2-diacyl-sn-glycerol 3-phosphate) by esterifying an acyl-group to the sn-2 position of the glycerol backbone. PA is then transferred to the inner mitochondrial membrane to continue cardiolipin synthesis. Fourth, magnesium-dependent phosphatidate cytidylyltransferase catalyzes the conversion of PA into CDP-diacylglycerol. Fifth, CDP-diacylglycerol--glycerol-3-phosphate 3-phosphatidyltransferase synthesizes phosphatidylglycerophosphate (PGP). Sixth, phosphatidylglycerophosphatase and protein-tyrosine phosphatase dephosphorylates PGP to form phosphatidylglycerol (PG). Last, cardiolipin synthase catalyzes the synthesis of cardiolipin by transferring a phosphatidyl group from a second CDP-diacylglycerol to PG. It requires a divalent metal cation cofactor.

References:
PMID 16678169, PMID 21173190, PMID 22409430, PMID 16460752, PMID 24549054, PMID 7772607, PMID 14702039, PMID 17974005